blankName (saracardoso/Metabolic_Models): Carnitine shuttle (cytosolic)
Organism: Homo sapiens
56 reactions and 3 genes.

reaction | equation | compartment | EC | gene rule | PMID
MAR02591 | CoA + O-acetylcarnitine ⇌ acetyl-CoA + L-carnitine | cytosol | 2.3.1.21 | CPT1A or CPT1C or CPT1B | 14598172, 2351134, 6361812, 8132483
MAR00159 | butyryl-CoA + L-carnitine ⇌ CoA + O-butanoylcarnitine | cytosol | 2.3.1.21 | CPT1A or CPT1C or CPT1B | 12133002, 4475632, 5810070
MAR02608 | CoA + tetradecanoylcarnitine ⇌ L-carnitine + myristoyl-CoA | cytosol | 2.3.1.21 | CPT1A or CPT1C or CPT1B | -
MAR02611 | (9E)-tetradecenoyl-CoA + L-carnitine ⇌ CoA + tetradecenoylcarnitine(5) | cytosol | 2.3.1.21 | CPT1A or CPT1C or CPT1B | -
MAR02614 | (7Z)-tetradecenoyl-CoA + L-carnitine → CoA + tetradecenoylcarnitine(7) | cytosol | 2.3.1.21 | CPT1A or CPT1C or CPT1B | - Closed in the default model.
MAR02620 | 5-tetradecenoyl-CoA + L-carnitine → CoA + tetradecenoylcarnitine(9) | cytosol | 2.3.1.21 | CPT1A or CPT1C or CPT1B | - Closed in the default model.
MAR02633 | 7-hexadecenoyl-CoA + L-carnitine ⇌ CoA + hexadecenoylcarnitine(9) | cytosol | 2.3.1.21 | CPT1A or CPT1C or CPT1B | -
MAR02642 | CoA + heptadecanoylcarnitine ⇌ heptadecanoyl-CoA + L-carnitine | cytosol | 2.3.1.21 | CPT1A or CPT1C or CPT1B | -
MAR02648 | (10Z)-heptadecenoyl-CoA + L-carnitine → CoA + heptadecenoylcarnitine(7) | cytosol | 2.3.1.21 | CPT1A or CPT1C or CPT1B | - Closed in the default model.
MAR02651 | 9-heptadecenoyl-CoA + L-carnitine → CoA + heptadecenoylcarnitine(8) | cytosol | 2.3.1.21 | CPT1A or CPT1C or CPT1B | - Closed in the default model.
MAR02654 | CoA + stearoylcarnitine ⇌ L-carnitine + stearoyl-CoA | cytosol | 2.3.1.21 | CPT1A or CPT1C or CPT1B | -
MAR02657 | (13Z)-octadecenoyl-CoA + L-carnitine ⇌ CoA + octadecenoylcarnitine(5) | cytosol | 2.3.1.21 | CPT1A or CPT1C or CPT1B | -
MAR02666 | (9E)-octadecenoyl-CoA + L-carnitine ⇌ (9E)-octadecenoylcarnitine + CoA | cytosol | 2.3.1.21 | CPT1A or CPT1C or CPT1B | -
MAR02669 | (7Z)-octadecenoyl-CoA + L-carnitine ⇌ CoA + octadecenoylcarnitine(11) | cytosol | 2.3.1.21 | CPT1A or CPT1C or CPT1B | -
MAR02672 | (6Z,9Z)-octadecadienoyl-CoA + L-carnitine ⇌ (6Z,9Z)-octadecadienoylcarnitine + CoA | cytosol | 2.3.1.21 | CPT1A or CPT1C or CPT1B | -
MAR02675 | CoA + nonadecanoylcarnitine ⇌ L-carnitine + nonadecanoyl-CoA | cytosol | 2.3.1.21 | CPT1A or CPT1C or CPT1B | -
MAR02681 | (13Z)-eicosenoyl-CoA + L-carnitine ⇌ CoA + eicosenoylcarnitine(7) | cytosol | 2.3.1.21 | CPT1A or CPT1C or CPT1B | -
MAR02684 | (11Z)-eicosenoyl-CoA + L-carnitine → CoA + eicosenoylcarnitine(9) | cytosol | 2.3.1.21 | CPT1A or CPT1C or CPT1B | - Closed in the default model.
MAR02687 | 9-eicosenoyl-CoA + L-carnitine ⇌ CoA + eicosenoylcarnitine(11) | cytosol | 2.3.1.21 | CPT1A or CPT1C or CPT1B | -
MAR02690 | (8Z,11Z)-eicosadienoyl-CoA + L-carnitine ⇌ (8Z,11Z)-eicosadienoylcarnitine + CoA | cytosol | 2.3.1.21 | CPT1A or CPT1C or CPT1B | -
MAR02693 | (5Z,8Z,11Z)-eicosatrienoyl-CoA + L-carnitine ⇌ (5Z,8Z,11Z)-eicosatrienoylcarnitine + CoA | cytosol | 2.3.1.21 | CPT1A or CPT1C or CPT1B | -
MAR02699 | CoA + heneicosanoylcarnitine ⇌ heneicosanoyl-CoA + L-carnitine | cytosol | 2.3.1.21 | CPT1A or CPT1C or CPT1B | -
MAR02702 | CoA + docosanoylcarnitine ⇌ docosanoyl-CoA + L-carnitine | cytosol | 2.3.1.21 | CPT1A or CPT1C or CPT1B | -
MAR02705 | (13Z)-docosenoyl-CoA + L-carnitine ⇌ CoA + docosenoylcarnitine | cytosol | 2.3.1.21 | CPT1A or CPT1C or CPT1B | -
MAR02708 | (11Z)-docosenoyl-CoA + L-carnitine ⇌ CoA + docosenoylcarnitine(11) | cytosol | 2.3.1.21 | CPT1A or CPT1C or CPT1B | -
MAR02714 | (6Z,9Z,12Z,15Z)-octadecatetraenoyl-CoA + L-carnitine ⇌ (6Z,9Z,12Z,15Z)-octadecatetraenoylcarnitine + CoA | cytosol | 2.3.1.21 | CPT1A or CPT1C or CPT1B | -
MAR02717 | (8Z,11Z,14Z,17Z)-eicosatetraenoyl-CoA + L-carnitine ⇌ (8Z,11Z,14Z,17Z)-eicosatetraenoylcarnitine + CoA | cytosol | 2.3.1.21 | CPT1A or CPT1C or CPT1B | -
MAR02720 | (5Z,8Z,11Z,14Z,17Z)-eicosapentaenoyl-CoA + L-carnitine ⇌ (5Z,8Z,11Z,14Z,17Z)-eicosapentaenoylcarnitine + CoA | cytosol | 2.3.1.21 | CPT1A or CPT1C or CPT1B | -
MAR02726 | (7Z,10Z,13Z,16Z,19Z)-docosapentaenoyl-CoA + L-carnitine ⇌ (7Z,10Z,13Z,16Z,19Z)-docosapentaenoylcarnitine + CoA | cytosol | 2.3.1.21 | CPT1A or CPT1C or CPT1B | -
MAR02730 | (4Z,7Z,10Z,13Z,16Z,19Z)-docosahexaenoyl-CoA + L-carnitine ⇌ CoA + docosahexaenoylcarnitine | cytosol | 2.3.1.21 | CPT1A or CPT1C or CPT1B | -
MAR02733 | (11Z,14Z,17Z)-eicosatrienoyl-CoA + L-carnitine ⇌ (11Z,14Z,17Z)-eicosatrienoylcarnitine + CoA | cytosol | 2.3.1.21 | CPT1A or CPT1C or CPT1B | -
MAR02736 | 13,16,19-docosatrienoyl-CoA + L-carnitine ⇌ 13,16,19-docosatrienoylcarnitine + CoA | cytosol | 2.3.1.21 | CPT1A or CPT1C or CPT1B | -
MAR02739 | 10,13,16,19-docosatetraenoyl-CoA + L-carnitine ⇌ 10,13,16,19-docosatetraenoylcarnitine + CoA | cytosol | 2.3.1.21 | CPT1A or CPT1C or CPT1B | -
MAR02746 | CoA + gamma-linolenoylcarnitine ⇌ gamma-linolenoyl-CoA + L-carnitine | cytosol | 2.3.1.21 | CPT1A or CPT1C or CPT1B | -
MAR02759 | (7Z,10Z,13Z,16Z)-docosatetraenoyl-CoA + L-carnitine ⇌ CoA + ocosatetraenoylcarnitine | cytosol | 2.3.1.21 | CPT1A or CPT1C or CPT1B | -
MAR02762 | (4Z,7Z,10Z,13Z,16Z)-docosapentaenoyl-CoA + L-carnitine ⇌ (4Z,7Z,10Z,13Z,16Z)-docosapentaenoylcarnitine + CoA | cytosol | 2.3.1.21 | CPT1A or CPT1C or CPT1B | -
MAR02768 | (11Z,14Z)-eicosadienoyl-CoA + L-carnitine ⇌ CoA + eicosadienoylcarnitine | cytosol | 2.3.1.21 | CPT1A or CPT1C or CPT1B | -
MAR02771 | (13Z,16Z)-docosadienoyl-CoA + L-carnitine ⇌ (13Z,16Z)-docosadienoylcarnitine + CoA + H+ | cytosol | 2.3.1.21 | CPT1A or CPT1C or CPT1B | -
MAR02774 | 10,13,16-docosatrienoyl-CoA + L-carnitine ⇌ 10,13,16-docosatrienoylcarnitine + CoA | cytosol | 2.3.1.21 | CPT1A or CPT1C or CPT1B | -
MAR02877 | 12,15,18,21-tetracosatetraenoyl-CoA + L-carnitine → 12,15,18,21-tetracosatetraenoylcarnitine + CoA | cytosol | 2.3.1.21 | CPT1A or CPT1C or CPT1B | - Closed in the default model.
MAR03032 | CoA + L-octanoylcarnitine ⇌ L-carnitine + octanoyl-CoA | cytosol | 2.3.1.21 | CPT1A or CPT1C or CPT1B | 1735445, 1988962, 2355017, 6361812, 7892212
MAR03521 | 4(R),8-dimethyl-nonanoyl-CoA + L-carnitine ⇌ 4,8-dimethylnonanoylcarnitine + CoA | cytosol | - | - | -
MAR02594 | CoA + O-propanoylcarnitine → L-carnitine + propanoyl-CoA | cytosol | 2.3.1.21 | CPT1A or CPT1C or CPT1B | 12133002, 4475632, 5810070 Closed in the default model.
MAR02599 | CoA + malonyl-carnitin → L-carnitine + malonyl-CoA | cytosol | 2.3.1.21 | CPT1A or CPT1C or CPT1B | 1735445, 1988962, 2355017, 6361812, 7892212 Closed in the default model.
MAR02602 | CoA + dodecanoylcarnitine → lauroyl-CoA + L-carnitine | cytosol | 2.3.1.21 | CPT1A or CPT1C or CPT1B | - Closed in the default model.
MAR02605 | CoA + tridecanoylcarnitine → L-carnitine + tridecanoyl-CoA | cytosol | 2.3.1.21 | CPT1A or CPT1C or CPT1B | - Closed in the default model.
MAR02623 | CoA + pentadecanoylcarnitine → L-carnitine + pentadecanoyl-CoA | cytosol | 2.3.1.21 | CPT1A or CPT1C or CPT1B | - Closed in the default model.
MAR02626 | CoA + L-palmitoylcarnitine → L-carnitine + palmitoyl-CoA | cytosol | 2.3.1.21 | CPT1A or CPT1C or CPT1B | 1735445, 1988962, 2355017, 6361812, 7892212, 14517221, 9691089, 11790793, 14711372, 11356169, 9344464 Closed in the default model.
MAR02636 | CoA + palmitoleoyl-carnitine → L-carnitine + palmitoleoyl-CoA | cytosol | 2.3.1.21 | CPT1A or CPT1C or CPT1B | 1735445, 1988962, 2355017, 6361812, 7892212 Closed in the default model.
MAR02660 | CoA + octadecenoylcarnitine(7) → cis-vaccenoyl-CoA + L-carnitine | cytosol | 2.3.1.21 | CPT1A or CPT1C or CPT1B | - Closed in the default model.
MAR02663 | CoA + L-oleoylcarnitine → L-carnitine + oleoyl-CoA | cytosol | 2.3.1.21 | CPT1A or CPT1C or CPT1B | 1735445, 1988962, 2355017, 6361812, 7892212 Closed in the default model.
MAR02678 | CoA + eicosanoylcarnitine → eicosanoyl-CoA + L-carnitine | cytosol | 2.3.1.21 | CPT1A or CPT1C or CPT1B | - Closed in the default model.
MAR02711 | CoA + octadecatrienoylcarnitine → L-carnitine + linolenoyl-CoA | cytosol | 2.3.1.21 | CPT1A or CPT1C or CPT1B | - Closed in the default model.
MAR02742 | CoA + linoleic-carnitine → L-carnitine + linoleoyl-CoA | cytosol | 2.3.1.21 | CPT1A or CPT1C or CPT1B | 1735445, 1988962, 2355017, 6361812, 7892212 Closed in the default model.
MAR02752 | CoA + eicosatrienoylcarnitine → dihomo-gamma-linolenoyl-CoA + L-carnitine | cytosol | 2.3.1.21 | CPT1A or CPT1C or CPT1B | - Closed in the default model.
MAR02755 | arachidonyl-carnitine + CoA → arachidonyl-CoA + L-carnitine | cytosol | 2.3.1.21 | CPT1A or CPT1C or CPT1B | 1735445, 1988962, 2355017, 6361812, 7892212 Closed in the default model.